iAB965 (AJBones/PhD-Models): D-Glutamine and D-glutamate metabolism /// Peptidoglycan biosynthesis
Organism: an organism or community that the file does not name
3 reactions and 4 genes.

1. L-Glutamate racemase, EC 5.1.1.3
   L-Glutamate ⇌ D-Glutamate  (cytoplasm)
   Genes: gp_Cbei___ZERO____ZERO____THREE____TWO__ or gp_Cbei___THREE____FIVE____NINE____NINE__

2. UDP-N-acetylmuramoyl-L-alanine:D-glutamate ligase(ADP-forming), EC 6.3.2.9
   ATP + D-Glutamate + UDP-N-acetylmuramoyl-L-alanine → ADP + H+ + Phosphate + UDP-N-acetylmuramoyl-L-alanyl-D-glutamate  (cytoplasm)
   Genes: gp_Cbei___ZERO____ONE____ZERO____SEVEN__

3. UDP-N-acetylmuramate:L-alanine ligase (ADP-forming), EC 6.3.2.8
   L-Alanine + ATP + UDP-N-acetylmuramate → ADP + H+ + Phosphate + UDP-N-acetylmuramoyl-L-alanine  (cytoplasm)
   Genes: gp_Cbei___ZERO____ZERO____SEVEN____EIGHT__

Genes: gp_Cbei___ZERO____ZERO____THREE____TWO__, gp_Cbei___THREE____FIVE____NINE____NINE__, gp_Cbei___ZERO____ONE____ZERO____SEVEN__, gp_Cbei___ZERO____ZERO____SEVEN____EIGHT__